Glycerophospholipid metabolism in Bifidobacteriaceae bacterium NR017
Subsystem of 2021361.5 (emmamglass/bacterialvaginosis_interactions), a genome-scale metabolic model of Bifidobacteriaceae bacterium NR017. It holds 8 reactions and 7 genes.
The model file names no subsystems; reactions are grouped by the subsystem or pathway that their identifiers have in BiGG, VMH, KEGG or MetaCyc, so a group may be only a fragment of its pathway.
Identifiers like xph:XppCFBP6546_13635 are KEGG genes, often of other species, which seem to stand in for this genome's matching genes.

reaction | equation | compartment | EC | gene rule | PMID
cardiolipin synthase | 2 Phosphatidylglycerol <-> Glycerol + Cardiolipin | cytosol | 2.7.8.- | xph:XppCFBP6546_13635 | -
Cdp-Diacylglycerol:Phosphatidylglycerol 3-Phosphatidyltransferase | CDP-diacylglycerol + Phosphatidylglycerol <-> Cardiolipin + CMP + H+ | cytosol | 2.7.8.- | gva:HMPREF0424_0802 | -
CTP:phosphatidate cytidyltransferase | CTP + 1,2-diacyl-sn-glycerol 3-phosphate <-> PPi + CDP-diacylglycerol | cytosol | 2.7.7.41 | gva:HMPREF0424_0805 | -
CDPdiacylglycerol:sn-glycerol-3-phosphate 3-phosphatidyltransferase | Glycerol-3-phosphate + CDP-diacylglycerol <-> Phosphatidylglycerophosphate + CMP + H+ | cytosol | 2.7.8.5 | gva:HMPREF0424_1023 or gva:HMPREF0424_0840 | -
1.1.1.8-RXN | NAD + Glycerol-3-phosphate <-> NADH + H+ + Glycerone-phosphate | cytosol | 1.1.1.8, 1.1.1.94 | gva:HMPREF0424_1234 | -
Glycerol-3-Phosphate Dehydrogenase (Nad(P)+)-(Nadp) | NADP + Glycerol-3-phosphate <-> NADPH + H+ + Glycerone-phosphate | cytosol | 1.1.1.94 | gva:HMPREF0424_1234 | -
Phsophatidyl-L-serine carboxy-lyase | ps_BS + H+ <-> Phosphatidylethanolamine + CO2 | cytosol | 4.1.1.65 | tts:Ththe16_1193 | -
CTP:sn-glycerol-3-phosphate cytidylyltransferase | CTP + Glycerol-3-phosphate <-> PPi + CDPglycerol | cytosol | 2.7.7.39 | - | -

Genes: xph:XppCFBP6546_13635, gva:HMPREF0424_0802, gva:HMPREF0424_0805, gva:HMPREF0424_1023, gva:HMPREF0424_0840, gva:HMPREF0424_1234, tts:Ththe16_1193